One subsystem of AGORA2 Prevotella baroniae F0067, a genome-scale metabolic model of Prevotella baroniae F0067, version 2.01: 12 reactions and 8 genes.
Reactions are grouped by the subsystem they have in other AGORA2 strains.

- Glyceraldehyde 3-phosphate + H+ + Pyruvate -> CO2 + 1-deoxy-D-xylulose 5-phosphate in the cytoplasm. 1-deoxy-D-xylulose 5-phosphate synthase (EC 4.1.3.37), encoded by HMPREF9135_RS07735.
- 1-deoxy-D-xylulose 5-phosphate + H+ + NADPH <-> 2-C-methyl-D-erythritol 4-phosphate + NADP+ in the cytoplasm. 1-deoxy-D-xylulose reductoisomerase, reversible (EC 1.1.1.267), encoded by HMPREF9135_RS07565.
- 2-C-methyl-D-erythritol 4-phosphate + CTP + H+ -> 4-(cytidine 5-diphospho)-2-C-methyl-D-erythritol + Diphosphate in the cytoplasm. 2-C-methyl-D-erythritol 4-phosphate cytidylyltransferase (EC 2.7.7.60), encoded by HMPREF9135_RS07335 or HMPREF9135_RS05790.
- 4-(cytidine 5-diphospho)-2-C-methyl-D-erythritol + ATP -> 2-phospho-4-(cytidine 5-diphospho)-2-C-methyl-D-erythritol + ADP + H+ in the cytoplasm. 4-(cytidine 5-diphospho)-2-C-methyl-D-erythritol kinase (EC 2.7.1.148), encoded by HMPREF9135_RS10990.
- 2-phospho-4-(cytidine 5-diphospho)-2-C-methyl-D-erythritol -> 2-C-methyl-D-erythritol 2,4-cyclodiphosphate + CMP in the cytoplasm. 2-C-methyl-D-erythritol 2,4-cyclodiphosphate synthase (EC 4.6.1.12), encoded by HMPREF9135_RS05685.
- 2-C-methyl-D-erythritol 2,4-cyclodiphosphate + NADH -> 1-hydroxy-2-methyl-2-(E)-butenyl 4-diphosphate + H2O + NAD+ in the cytoplasm. 2C-methyl-D-erythritol 2,4 cyclodiphosphate dehydratase (EC 1.17.7.1), encoded by HMPREF9135_RS07065.
- 1-hydroxy-2-methyl-2-(E)-butenyl 4-diphosphate + H+ + NADH -> Dimethylallyl diphosphate + H2O + NAD+ in the cytoplasm. 1-hydroxy-2-methyl-2-(E)-butenyl 4-diphosphate reductase (dmpp) (EC 1.17.1.2), encoded by HMPREF9135_RS02750.
- 1-hydroxy-2-methyl-2-(E)-butenyl 4-diphosphate + H+ + NADPH <-> Dimethylallyl diphosphate + H2O + NADP+ in the cytoplasm. 4-hydroxy-3-methylbut-2-enyl diphosphate reductase (NADP), reversible (EC 1.17.1.2), encoded by HMPREF9135_RS02750.
- 1-hydroxy-2-methyl-2-(E)-butenyl 4-diphosphate + H+ + NADH -> H2O + Isopentenyl diphosphate + NAD+ in the cytoplasm. 1-hydroxy-2-methyl-2-(E)-butenyl 4-diphosphate reductase (ipdp) (EC 1.17.1.2), encoded by HMPREF9135_RS02750.
- all-trans-Heptaprenyl diphosphate + Isopentenyl diphosphate -> all-trans-Octaprenyl diphosphate + Diphosphate in the cytoplasm. all-trans-Heptaprenyltransferase (EC 2.5.1.90), no gene assigned.
- Farnesyl diphosphate + 4 Isopentenyl diphosphate -> all-trans-Heptaprenyl diphosphate + 4 Diphosphate in the cytoplasm. prenyl transferase (EC 2.5.1.30), no gene assigned.
- 1-hydroxy-2-methyl-2-(E)-butenyl 4-diphosphate + H+ + NADPH -> H2O + Isopentenyl diphosphate + NADP+ in the cytoplasm. isopentenyl-diphosphateNAD(P)+ oxidoreductase (EC 1.17.1.2), encoded by HMPREF9135_RS02750.

Genes: HMPREF9135_RS10990, HMPREF9135_RS02750, HMPREF9135_RS07565, HMPREF9135_RS07735, HMPREF9135_RS07065, HMPREF9135_RS05685, HMPREF9135_RS07335, HMPREF9135_RS05790

Subsystem: Terpenoid backbone biosynthesis